Cardiolipin Biosynthesis CL(18:1(9Z)/22:5(7Z,10Z,13Z,16Z,19Z)/20:4(5Z,8Z,11Z,14Z)/22:5(4Z,7Z,10Z,13Z,16Z)) (SMP0094681, PW095702)

Organism: Rattus norvegicus
Category: Metabolic

Summary:
Cardiolipin (CL) is an important component of the inner mitochondrial membrane where it constitutes about 20% of the total lipid composition. It is essential for the optimal function of numerous enzymes that are involved in mitochondrial energy metabolism (Wikipedia). Cardiolipin biosynthesis occurs mainly in the mitochondria, but there also exists an alternative synthesis route for CDP-diacylglycerol that takes place in the endoplasmic reticulum. This second route may supplement this pathway. All membrane-localized enzymes are coloured dark green in the image. First, dihydroxyacetone phosphate (or glycerone phosphate) from glycolysis is used by the cytosolic enzyme glycerol-3-phosphate dehydrogenase [NAD(+)] to synthesize sn-glycerol 3-phosphate. Second, the mitochondrial outer membrane enzyme glycerol-3-phosphate acyltransferase esterifies an acyl-group to the sn-1 position of sn-glycerol 3-phosphate to form 1-acyl-sn-glycerol 3-phosphate (lysophosphatidic acid or LPA). Third, the enzyme 1-acyl-sn-glycerol-3-phosphate acyltransferase converts LPA into phosphatidic acid (PA or 1,2-diacyl-sn-glycerol 3-phosphate) by esterifying an acyl-group to the sn-2 position of the glycerol backbone. PA is then transferred to the inner mitochondrial membrane to continue cardiolipin synthesis. Fourth, magnesium-dependent phosphatidate cytidylyltransferase catalyzes the conversion of PA into CDP-diacylglycerol. Fifth, CDP-diacylglycerol--glycerol-3-phosphate 3-phosphatidyltransferase synthesizes phosphatidylglycerophosphate (PGP). Sixth, phosphatidylglycerophosphatase and protein-tyrosine phosphatase dephosphorylates PGP to form phosphatidylglycerol (PG). Last, cardiolipin synthase catalyzes the synthesis of cardiolipin by transferring a phosphatidyl group from a second CDP-diacylglycerol to PG. It requires a divalent metal cation cofactor.

Reactions and transport:
1. NADH + Dihydroxyacetone phosphate + Hydrogen Ion => NAD + Glycerol 3-phosphate; catalysed by Glycerol-3-phosphate dehydrogenase [NAD(+)], cytoplasmic (Gpd1l)
2. Oleoyl-CoA + Glycerol 3-phosphate => Coenzyme A + LPA(18:1(9Z)/0:0); catalysed by Glycerol-3-phosphate acyltransferase 2, mitochondrial (Gpat2)
3. Clupanodonoyl-CoA + LPA(18:1(9Z)/0:0) => Coenzyme A + PA(18:1(9Z)/22:5(7Z,10Z,13Z,16Z,19Z)); catalysed by 1-acylglycerol-3-phosphate O-acyltransferase 1
4. Transport: PA(18:1(9Z)/22:5(7Z,10Z,13Z,16Z,19Z)) [Mitochondrial Outer Membrane] => PA(18:1(9Z)/22:5(7Z,10Z,13Z,16Z,19Z)) [Mitochondrial Inner Membrane]
5. Cytidine triphosphate + PA(18:1(9Z)/22:5(7Z,10Z,13Z,16Z,19Z)) => CDP-DG(18:1(9Z)/22:5(7Z,10Z,13Z,16Z,19Z)) + Pyrophosphate; catalysed by Phosphatidate cytidylyltransferase (Cds2); EC 2.7.7.41
6. CDP-DG(18:1(9Z)/22:5(7Z,10Z,13Z,16Z,19Z)) + Glycerol 3-phosphate => Cytidine monophosphate + PGP(18:1(9Z)/22:5(7Z,10Z,13Z,16Z,19Z)); catalysed by CDP-diacylglycerol--glycerol-3-phosphate 3-phosphatidyltransferase (Pgs1); EC 2.7.8.5
7. Water + PGP(18:1(9Z)/22:5(7Z,10Z,13Z,16Z,19Z)) => PG(18:1(9Z)/22:5(7Z,10Z,13Z,16Z,19Z)) + Phosphate; catalysed by Phosphatidylglycerophosphatase and protein-tyrosine phosphatase 1 (Ptpmt1)
8. PG(18:1(9Z)/22:5(7Z,10Z,13Z,16Z,19Z)) + CDP-DG(20:4(5Z,8Z,11Z,14Z)/22:5(4Z,7Z,10Z,13Z,16Z)) => Cytidine monophosphate + CL(18:1(9Z)/22:5(7Z,10Z,13Z,16Z,19Z)/20:4(5Z,8Z,11Z,14Z)/22:5(4Z,7Z,10Z,13Z,16Z)); catalysed by Cardiolipin synthase (CMP-forming) (Crls1)

Linked pathways:
Glycolysis via Dihydroxyacetone phosphate

Proteins:
Phosphatidate cytidylyltransferase (Cds2, G3V8W2); Phosphatidylglycerophosphatase and protein-tyrosine phosphatase 1 (Ptpmt1, G3V7B6); CDP-diacylglycerol--glycerol-3-phosphate 3-phosphatidyltransferase (Pgs1, D4A5W8); Cardiolipin synthase (CMP-forming) (Crls1, Q5U2V5); Glycerol-3-phosphate dehydrogenase [NAD(+)] (Gpd1l, D3ZAP9); Glycerol-3-phosphate acyltransferase 2, mitochondrial (Gpat2, D3ZI76); 1-acylglycerol-3-phosphate O-acyltransferase 1

Metabolites:
CDP-DG(18:1(9Z)/22:5(7Z,10Z,13Z,16Z,19Z)); CDP-DG(20:4(5Z,8Z,11Z,14Z)/22:5(4Z,7Z,10Z,13Z,16Z)); CL(18:1(9Z)/22:5(7Z,10Z,13Z,16Z,19Z)/20:4(5Z,8Z,11Z,14Z)/22:5(4Z,7Z,10Z,13Z,16Z)); Clupanodonoyl-CoA; Coenzyme A; Cytidine monophosphate; Cytidine triphosphate; Dihydroxyacetone phosphate; Glycerol 3-phosphate; Hydrogen Ion; LPA(18:1(9Z)/0:0); NAD; NADH; Oleoyl-CoA; PA(18:1(9Z)/22:5(7Z,10Z,13Z,16Z,19Z)); PG(18:1(9Z)/22:5(7Z,10Z,13Z,16Z,19Z)); PGP(18:1(9Z)/22:5(7Z,10Z,13Z,16Z,19Z)); Phosphate; Pyrophosphate; Water